AGORA2 Staphylococcus aureus subsp aureus VRS7: ROS detoxification
Organism: Staphylococcus aureus subsp aureus VRS7
3 reactions and 8 genes.

- 2 H+ + 2 superoxide -> Hydrogen peroxide + O2 in the cytosol. Superoxide Dismutase (EC 1.15.1.1), encoded by (MQM_RS05220 or MQM_RS12590) or (MQM_RS05220 or MQM_RS12590).
- Hydrogen peroxide + Reduced thioredoxin -> 2 H2O + Oxidized thioredoxin in the cytosol. hydrogen peroxide reductase (thioredoxin) (EC 1.11.1.7), encoded by MQM_RS08730 or MQM_RS08695 or MQM_RS14720 or MQM_RS10370 or MQM_RS17840.
- 2 Hydrogen peroxide -> 2 H2O + O2 in the cytosol. Hydrogen-Peroxide:Hydrogen-Peroxide Oxidoreductase Ec:1.11.1.6, encoded by MQM_RS11395.